AGORA2 Mycobacterium abscessus 5S 0817: Alanine and aspartate metabolism
Organism: Mycobacterium abscessus 5S 0817
9 reactions and 14 genes.
Reactions are grouped by the subsystem they have in other AGORA2 strains.

1. L-alanine dehydrogenase (ALAD_L), EC 1.4.1.1
   L-alanine + H2O + NAD+ => H+ + NADH + Ammonium + Pyruvate  (cytoplasm)
   Genes: 1001735.3.1873.peg

2. ala-L[c]:3-oxopropanoate aminotransferase (L_ALAOPAT), EC 2.6.1.18
   2-methyl-3-oxopropanoate + L-alanine <=> (S)-3-aminoisobutyric acid + Pyruvate  (cytoplasm)
   Genes: HJ75_RS15180

3. Alanine Racemase (ALAR), EC 5.1.1.1
   L-alanine <=> D-alanine  (cytoplasm)
   Genes: 1001735.3.2600.peg

4. D-alanine--D-alanine ligase (EC 6.3.2.4) (ALAALA)
   2 D-alanine + ATP => ADP + D-Alanyl-D-alanine + H+ + phosphate  (cytoplasm)

5. Argininosuccinate Lyase (ARGSL), EC 4.3.2.1
   N(omega)-(L-Arginino)succinate <=> L-arginine + Fumarate  (cytoplasm)
   Genes: 1001735.3.1215_26.peg or 1001735.3.4466_25.peg

6. Argininosuccinate Synthase (ARGSS), EC 6.3.4.5
   L-aspartate + ATP + L-citrulline => AMP + N(omega)-(L-Arginino)succinate + H+ + Diphosphate  (cytoplasm)
   Genes: 1001735.3.1214_23.peg

7. Asparagine Synthase (Glutamine-Hydrolysing) (ASNS1), EC 6.3.5.4
   L-aspartate + ATP + L-glutamine + H2O => AMP + L-asparagine + L-glutamate + H+ + Diphosphate  (cytoplasm)
   Genes: 1001735.3.899_11.peg

8. L-Asparagine Amidohydrolase / Cyanoamino Acid Metabolism / Nitrogen Metabolism Ec:3.5.1.1 Ec:3.5.1.38 (r0127)
   L-asparagine + H2O => L-aspartate + Ammonium  (cytoplasm)
   Genes: 1001735.3.5185_15.peg

9. Aspartate Transaminase (ASPTA), EC 2.6.1.1
   2-Oxoglutarate + L-aspartate <=> L-glutamate + Oxaloacetate  (cytoplasm)
   Genes: 1001735.3.2172.peg or 1001735.3.2435.peg or 1001735.3.3253.peg or 1001735.3.4013.peg or 1001735.3.4576.peg or 1001735.3.4601.peg